One subsystem of SRR9275182.asm1 (Gibbons-Lab/2021_microbiome_course_data), a genome-scale metabolic model of an organism or community that the file does not name: 3 reactions and 2 genes.
The model file names no subsystems; reactions are grouped by the subsystem or pathway that their identifiers have in BiGG, VMH, KEGG or MetaCyc, so a group may be only a fragment of its pathway.

1. Deamino-NAD+ nucleotidohydrolase, EC 3.6.1.22, 3.6.1.9
   Deamino-NAD+ + H2O → AMP + 2 H+ + Nicotinate D-ribonucleotide  (cytosol)
   Genes: k141_68_7

2. Nicotinate-mononucleotide adenylyltransferase, EC 6.3.5.1
   ATP + Deamino-NAD+ + L-Glutamine + H2O → AMP + L-Glutamate + H+ + NAD+ + Diphosphate  (cytosol)
   Genes: k141_52_114

3. NMN synthetase, EC 2.4.2.12
   H+ + Nicotinamide + 5-Phospho-alpha-D-ribose 1-diphosphate → NMN + Diphosphate  (cytosol)

Genes: k141_68_7, k141_52_114

Subsystem: NAD Metabolism